One subsystem of C_beijerinckii_791 (DriesClose/Validation-PaRMMoSaHN), a genome-scale metabolic model of an organism or community that the file does not name: 7 reactions and 4 genes.

- PRPP + Adenine -> PPi + H+ + AMP in the cytosol. AMP:diphosphate phospho-D-ribosyltransferase (EC 2.4.2.7), encoded by HFBJIN_00600 or HFBJIN_08340 or HFBJIN_21745.
- PRPP + HYXN -> PPi + H+ + IMP in the cytosol. IMP:diphosphate phospho-D-ribosyltransferase (EC 2.4.2.8), encoded by HFBJIN_00600 or HFBJIN_21745.
- PRPP + Guanine -> PPi + H+ + GMP in the cytosol. GMP:diphosphate 5-phospho-alpha-D-ribosyltransferase (EC 2.4.2.7), encoded by HFBJIN_00600 or HFBJIN_08340 or HFBJIN_12635 or HFBJIN_21745.
- PRPP + XAN -> PPi + H+ + XMP in the cytosol. XMP:pyrophosphate phosphoribosyltransferase (EC 2.4.2.22), encoded by HFBJIN_00600 or HFBJIN_12635 or HFBJIN_21745.
- PRPP + Mercaptopurine <-> PPi + 6-Thioinosine 5'-monophosphate in the cytosol. 6-thioinosine 5'-monophosphate:diphosphate phospho-D-ribosyltransferase (EC 2.4.2.8), encoded by HFBJIN_00600 or HFBJIN_21745.
- PRPP + 6-Methylmercaptopurine -> PPi + 6-Methylthioinosine-5'-monophosphate in the cytosol. 6-methylthiopurine 5'-monophosphate ribonucleotide:diphosphate phospho-D-ribosyltransferase (EC 2.4.2.8), encoded by HFBJIN_00600 or HFBJIN_21745.
- PRPP + Thioguanine <-> PPi + 6-Thioguanosine monophosphate in the cytosol. 6-thioguanosine monophosphate:diphosphate phospho-D-ribosyltransferase (EC 2.4.2.8), encoded by HFBJIN_00600 or HFBJIN_21745.

Subsystem: guanine and guanosine salvage II